Fructose and mannose metabolism in Methylomonas koyamae
Subsystem of 06_mko_excel_model (xinlia/BuildGEM), a genome-scale metabolic model of Methylomonas koyamae. It holds 5 reactions.
The model file names no subsystems; reactions are grouped by the subsystem or pathway that their identifiers have in BiGG, VMH, KEGG or MetaCyc, so a group may be only a fragment of its pathway.

- Beta-D-Fructose 1,6-bisphosphate + H2O -> Beta-D-Fructose 6-phosphate + Phosphate in the cytosol. Fructose-bisphosphatase (EC 3.1.3.11), no gene assigned.
- D-Mannose 6-phosphate <-> Beta-D-Fructose 6-phosphate in the cytosol. D-mannose-6-phosphate aldose-ketose-isomerase (EC 5.3.1.8), no gene assigned.
- GDP-4-dehydro-6-deoxy-D-mannose + H+ + Nicotinamide adenine dinucleotide phosphate - reduced -> GDP-L-fucose + Nicotinamide adenine dinucleotide phosphate in the cytosol. GDP-L-fucose synthase (EC 1.1.1.271), no gene assigned.
- GTP + H+ + D-Mannose 1-phosphate <-> GDP-D-mannose + Diphosphate in the cytosol. Mannose 1 phosphate guanylyltransferase (EC 2.7.7.13), no gene assigned.
- D-Fructose 1-phosphate <-> D-Glyceraldehyde + Dihydroxyacetone phosphate in the cytosol. D Fructose 1 phosphate D glyceraldehyde 3 phosphate lyase (EC 4.1.2.13), no gene assigned.